De Novo Triacylglycerol Biosynthesis TG(i-20:0/14:0/8:0) (PW149201)

Organism: Mus musculus
Category: Metabolic
Propagated by homology from PW040840

Summary
A triglyceride (TG, triacylglycerol, TAG, or triacylglyceride) is an ester derived from glycerol and three fatty acids. Triglycerides are the main constituents of body fat in humans and other animals, as well as vegetable fat. They are also present in the blood to enable the bidirectional transference of adipose fat and blood glucose from the liver, and are a major component of human skin oils. (Wikipedia) De novo biosynthesis of triglycerides is also known as the phosphatidic acid pathway, and it is mainly associated with the liver and adipose tissue. All membrane-localized enzymes are coloured dark green in the image. First, dihydroxyacetone phosphate (or glycerone phosphate) from glycolysis is used by the cytosolic enzyme glycerol-3-phosphate dehydrogenase [NAD(+)] to synthesize sn-glycerol 3-phosphate. Second, the mitochondrial outer membrane enzyme glycerol-3-phosphate acyltransferase esterifies an acyl-group to the sn-1 position of sn-glycerol 3-phosphate to form 1-acyl-sn-glycerol 3-phosphate (lysophosphatidic acid or LPA). The next three steps are localized to the endoplasmic reticulum membrane. The enzyme 1-acyl-sn-glycerol-3-phosphate acyltransferase converts LPA into phosphatidic acid (1,2-diacyl-sn-glycerol 3-phosphate) by esterifying an acyl-group to the sn-2 position of the glycerol backbone. Next, magnesium-dependent phosphatidate phosphatase catalyzes the conversion of phosphatidic acid into diacylglycerol. Last, the enzyme diacylglycerol O-acyltransferase synthesizes triacylglycerol from diacylglycerol and a fatty acyl-CoA.

Reactions among these elements
1. Dihydroxyacetone phosphate + NADH => Glycerol 3-phosphate + NAD; catalysed by Glycerol-3-phosphate dehydrogenase [NAD(+)], cytoplasmic (Gpd1)
2. Isoeicosanoyl-CoA + Glycerol 3-phosphate => Coenzyme A + LysoPA(i-20:0/0:0); catalysed by Glycerol-3-phosphate acyltransferase (Gpam)
3. LysoPA(i-20:0/0:0) + Tetradecanoyl-CoA  => Coenzyme A + PA(i-20:0/14:0); catalysed by 1-Acyl-sn-glycerol-3-phosphate acyltransferase (Agpat2)
4. PA(i-20:0/14:0) + Water => DG(i-20:0/14:0/0:0) + Phosphate; catalysed by Phosphatidate phosphatase (Lpin1)
5. DG(i-20:0/14:0/0:0) + Octanoyl-CoA => TG(i-20:0/14:0/8:0) + Coenzyme A; catalysed by Diacylglycerol O-acyltransferase

Proteins
Glycerol-3-phosphate dehydrogenase [NAD(+)], cytoplasmic (Gpd1, P13707)

Metabolites
Coenzyme A; DG(i-20:0/14:0/0:0); Dihydroxyacetone phosphate; Glycerol 3-phosphate; Hydrogen Ion; Isoeicosanoyl-CoA; LysoPA(i-20:0/0:0); NAD; NADH; Octanoyl-CoA; PA(i-20:0/14:0); Phosphate; Tetradecanoyl-CoA ; TG(i-20:0/14:0/8:0); Water